One subsystem of 1382920.3 (emmamglass/PATHGENN), a genome-scale metabolic model of Helicobacter pylori oki102: 4 reactions and 5 genes.
The model file names no subsystems; reactions are grouped by the subsystem or pathway that their identifiers have in BiGG, VMH, KEGG or MetaCyc, so a group may be only a fragment of its pathway.
Identifiers like hpyb:HPOKI102_04805 are KEGG genes, often of other species, which seem to stand in for this genome's matching genes.

1. ATP:carbamate phosphotransferase, EC 2.7.2.2
   Carbamate + ATP ⇌ ADP + Carbamoylphosphate  (cytosol)
   Genes: hpyb:HPOKI102_04805 or hpyb:HPOKI102_06560 or haxi:HAALTHF_04080n

2. ethylnitronate:oxygen 2-oxidoreductase (nitrite-forming), EC 1.13.12.16
   Ethylnitronate + FMNH2 + O2 + H+ ⇌ FMN + Acetaldehyde + Nitrite + H2O  (cytosol)
   Genes: hpp:HPP12_0782

3. ammonium-hydroxide:NADP+ oxidoreductase, EC 1.7.1.4
   3 NADH + 4 H+ + Nitrite → NH4OH + H2O + 3 NAD  (cytosol)
   Genes: pca:Pcar_2879

4. reduced ferredoxin:dinitrogen oxidoreductase (ATP-hydrolysing), EC 1.18.6.1
   N2 + 16 H2O + 16 ATP + 8 Reducedferredoxin ⇌ 16 ADP + 16 Phosphate + 2 NH3 + 6 H+ + 8 Oxidizedferredoxin + H2  (cytosol)

Genes: hpyb:HPOKI102_04805, hpyb:HPOKI102_06560, haxi:HAALTHF_04080n, hpp:HPP12_0782, pca:Pcar_2879

Subsystem: Nitrogen metabolism